Metabolic pathways - Drosophila willistoni (part 6 of 9)
KEGG pathway dwi01100
Organism: Drosophila willistoni (Eukaryotes > Animals > Insects > Diptera)
The steps and any description are KEGG's general ones. This genome's genes are matched to them by orthology.

[Further reactions]
  D-Aspartate <=> Oxaloacetate. D-Aspartate + H2O + Oxygen <=> Oxaloacetate + Ammonia + Hydrogen peroxide (R00359, EC 1.4.3.1). Catalysed by D-aspartate oxidase: Daao1 (6641641).
  Acetate <=> Acetyl adenylate. ATP + Acetate <=> Diphosphate + Acetyl adenylate (R00316, EC 6.2.1.1). Catalysed by acetyl-CoA synthetase: AcCoAS.
  Acetyl adenylate <=> Acetyl-CoA. Acetyl adenylate + CoA <=> AMP + Acetyl-CoA (R00236, EC 6.2.1.1). Catalysed by acetyl-CoA synthetase: AcCoAS.
  Acetaldehyde <=> Acetate. Acetaldehyde + NAD+ + H2O <=> Acetate + NADH + H+ (R00710, EC 1.2.1.3). Catalysed by aldehyde dehydrogenase (NAD+): Aldh, 6646977; aldehyde dehydrogenase family 7 member A1: Aldh7A1.
  Acetyl phosphate <=> Acetate. Acetyl phosphate + H2O <=> Acetate + Orthophosphate (R00317, EC 3.6.1.7). Catalysed by acylphosphatase: 6641976, 6643310, 6645466, 6651697, 6651768, 6652875.
  Pyruvate <=> Acetyl-CoA. Pyruvate + CoA + NAD+ <=> Acetyl-CoA + CO2 + NADH + H+ (R00209, EC 1.2.1.104). Catalysed by pyruvate dehydrogenase E1 component subunit alpha: 6642181, 6648399, 6648400; pyruvate dehydrogenase E1 component subunit beta: Pdhb (6648194); dihydrolipoyl dehydrogenase: 6645678; pyruvate dehydrogenase E2 component (dihydrolipoyllysine-residue acetyltransferase): muc (6643800).
  Pyruvate <=> (S)-Lactate. (S)-Lactate + NAD+ <=> Pyruvate + NADH + H+ (R00703, EC 1.1.1.27). Catalysed by L-lactate dehydrogenase: 6638782, 6640743.
  Pyruvate <=> L-Cysteine. L-Cysteine + H2O <=> Hydrogen sulfide + Pyruvate + Ammonia (R00782, EC 4.4.1.1, 4.4.1.13). Catalysed by kynurenine---oxoglutarate transaminase / cysteine-S-conjugate beta-lyase / glutamine---phenylpyruvate transaminase: Kyat; cystathionine gamma-lyase: Cth, 6645244.
  L-Cystine <=> Thiocysteine. L-Cystine + H2O <=> Pyruvate + Ammonia + Thiocysteine (R02408, EC 4.4.1.1, 4.4.1.13). Catalysed by kynurenine---oxoglutarate transaminase / cysteine-S-conjugate beta-lyase / glutamine---phenylpyruvate transaminase: Kyat; cystathionine gamma-lyase: Cth, 6645244.
  L-Cysteate <=> 3-Sulfopyruvate. L-Cysteate + 2-Oxoglutarate <=> 3-Sulfopyruvate + L-Glutamate (R02433, EC 2.6.1.1). Catalysed by aspartate aminotransferase, cytoplasmic: Got1; aspartate aminotransferase, mitochondrial: Got2.
  3-Sulfinylpyruvate <=> 3-Sulfino-L-alanine. 3-Sulfino-L-alanine + 2-Oxoglutarate <=> 3-Sulfinylpyruvate + L-Glutamate (R02619, EC 2.6.1.1). Catalysed by aspartate aminotransferase, cytoplasmic: Got1; aspartate aminotransferase, mitochondrial: Got2.
  3-Sulfino-L-alanine <=> L-Cysteine. L-Cysteine + Oxygen <=> 3-Sulfino-L-alanine (R00893, EC 1.13.11.20). Catalysed by cysteine dioxygenase: 6640453.
  L-Cysteine + [Enzyme]-cysteine <=> [Enzyme]-S-sulfanylcysteine. [Enzyme]-cysteine + L-Cysteine <=> [Enzyme]-S-sulfanylcysteine + L-Alanine (R07460, EC 2.8.1.7). Catalysed by cysteine desulfurase: Nfs1 (6641578).
  3-Sulfino-L-alanine <=> Hypotaurine. 3-Sulfino-L-alanine <=> Hypotaurine + CO2 (R02466, EC 4.1.1.15, 4.1.1.29). Catalysed by glutamate decarboxylase: Gad1; sulfinoalanine decarboxylase / aspartate 1-decarboxylase: 6638744, black.
  Taurine <=> L-Cysteate. L-Cysteate <=> Taurine + CO2 (R01682, EC 4.1.1.15, 4.1.1.29). Catalysed by glutamate decarboxylase: Gad1; sulfinoalanine decarboxylase / aspartate 1-decarboxylase: 6638744, black.
  Mercaptopyruvate <=> L-Cysteine. L-Cysteine + 2-Oxoglutarate <=> Mercaptopyruvate + Glutamate (R00896, EC 2.6.1.1). Catalysed by aspartate aminotransferase, cytoplasmic: Got1; aspartate aminotransferase, mitochondrial: Got2.
  Phosphoenolpyruvate <=> Pyruvate. Nucleoside triphosphate + Pyruvate <=> NDP + Phosphoenolpyruvate (R02320, EC 2.7.1.40). Catalysed by pyruvate kinase: 111519066, 6639318, 6650860, 6652023.
  2-Oxoglutarate <=> Succinyl-CoA. 2-Oxoglutarate + CoA + NAD+ <=> Succinyl-CoA + CO2 + NADH + H+ (R08549, EC 1.2.1.105). Catalysed by 2-oxoglutarate dehydrogenase E1 component: Nc73EF, 6642921; dihydrolipoyl dehydrogenase: 6645678; 2-oxoglutarate dehydrogenase E2 component (dihydrolipoamide succinyltransferase): 6648227.
  D-Glutamate <=> D-Glutamine. D-Glutamine + H2O <=> D-Glutamate + Ammonia (R01579, EC 3.5.1.2). Catalysed by glutaminase: GLS.
  2-Methylpropanoyl-CoA <=> 2-Methylprop-2-enoyl-CoA. 2-Methylpropanoyl-CoA + Acceptor <=> 2-Methylprop-2-enoyl-CoA + Reduced acceptor (R02661, EC 1.3.8.1, 1.3.8.5, 1.3.8.7). Catalysed by butyryl-CoA dehydrogenase: 6647707, Arc42; acyl-CoA dehydrogenase: Mcad; short-chain 2-methylacyl-CoA dehydrogenase: 6645938.
  2-Methylprop-2-enoyl-CoA <=> (S)-3-Hydroxyisobutyryl-CoA. 2-Methylprop-2-enoyl-CoA + H2O <=> (S)-3-Hydroxyisobutyryl-CoA (R04224, EC 4.2.1.17). Catalysed by enoyl-CoA hydratase: Echs1; enoyl-CoA hydratase / long-chain 3-hydroxyacyl-CoA dehydrogenase: Mtpalpha.
  (S)-3-Hydroxyisobutyryl-CoA <=> (S)-3-Hydroxyisobutyrate. (S)-3-Hydroxyisobutyryl-CoA + H2O <=> CoA + (S)-3-Hydroxyisobutyrate (R05064, EC 3.1.2.4). Catalysed by 3-hydroxyisobutyryl-CoA hydrolase: Hibch.
  (S)-3-Hydroxyisobutyrate <=> (S)-Methylmalonate semialdehyde. (S)-3-Hydroxyisobutyrate + NAD+ <=> (S)-Methylmalonate semialdehyde + NADH + H+ (R05066, EC 1.1.1.31). Catalysed by 3-hydroxyisobutyrate/3-hydroxypropionate dehydrogenase: 6651391.
  (S)-Methylmalonate semialdehyde <=> Propanoyl-CoA. (S)-Methylmalonate semialdehyde + CoA + NAD+ <=> Propanoyl-CoA + CO2 + NADH + H+ (R00935, EC 1.2.1.27). Catalysed by malonate-semialdehyde dehydrogenase (acetylating) / methylmalonate-semialdehyde dehydrogenase: 6649008.
  (S)-Methylmalonate semialdehyde <=> Methylmalonate. (S)-Methylmalonate semialdehyde + NAD+ + H2O <=> Methylmalonate + NADH + H+ (R03869, EC 1.2.1.3). Catalysed by aldehyde dehydrogenase (NAD+): Aldh, 6646977; aldehyde dehydrogenase family 7 member A1: Aldh7A1.
  (S)-Methylmalonate semialdehyde <=> L-3-Aminoisobutanoate. L-3-Aminoisobutanoate + 2-Oxoglutarate <=> (S)-Methylmalonate semialdehyde + L-Glutamate (R04188, EC 2.6.1.22). Catalysed by 4-aminobutyrate aminotransferase / (S)-3-amino-2-methylpropionate transaminase: Gabat.
  2-Methylpropanoyl-CoA <=> [Dihydrolipoyllysine-residue (2-methylpropanoyl)transferase] S-(2-methylpropanoyl)dihydrolipoyllysine. 2-Methylpropanoyl-CoA + Enzyme N6-(dihydrolipoyl)lysine <=> CoA + [Dihydrolipoyllysine-residue (2-methylpropanoyl)transferase] S-(2-methylpropanoyl)dihydrolipoyllysine (R02662, EC 2.3.1.168). Catalysed by 2-oxoisovalerate dehydrogenase E2 component (dihydrolipoyl transacylase): Dbct.
  (9Z,12Z,15Z)-Octadecatrienoic acid <=> Phosphatidylcholine. Phosphatidylcholine + H2O <=> 1-Acyl-sn-glycero-3-phosphocholine + (9Z,12Z,15Z)-Octadecatrienoic acid (R07859, EC 3.1.1.4). Catalysed by secretory phospholipase A2: 6640371, sPLA2 (6640372), GIIIspla2 (6641100), GXIVsPLA2 (6642932), 6648395, 6649791; calcium-independent phospholipase A2: iPLA2-VIA (6645213).
  Phosphatidylcholine <=> Phosphatidate. Phosphatidylcholine + H2O <=> Phosphatidate + Choline (R01310, EC 3.1.4.4). Catalysed by phospholipase D1/2: Pld (6639777); phospholipase D3/4: 6646606, Pld3 (6646618).
  Phosphatidylcholine <=> Phosphatidylserine. Phosphatidylcholine + L-Serine <=> Phosphatidylserine + Choline (R07377). Catalysed by phosphatidylserine synthase 1: l(3)77CDf (6645502).
  Phenylpyruvate <=> 2-Hydroxyphenylacetate. Phenylpyruvate + Oxygen <=> 2-Hydroxyphenylacetate + CO2 (R01372, EC 1.13.11.27). Catalysed by 4-hydroxyphenylpyruvate dioxygenase: 6646374.
  3-Fumarylpyruvate <=> Fumarate + Pyruvate. 3-Fumarylpyruvate + H2O <=> Fumarate + Pyruvate (R01085, EC 3.7.1.5). Catalysed by acylpyruvate hydrolase: 6647139.
  L-Phenylalanine <=> Phenethylamine. L-Phenylalanine <=> Phenethylamine + CO2 (R00699, EC 4.1.1.28). Catalysed by aromatic-L-amino-acid/L-tryptophan decarboxylase: 6644461.
  L-Phenylalanine <=> L-Tyrosine. Tetrahydrobiopterin + L-Phenylalanine + Oxygen <=> Dihydrobiopterin + L-Tyrosine + H2O (R01795, EC 1.14.16.1). Catalysed by phenylalanine-4-hydroxylase: 6643178.
  L-Tyrosine + 3,4-Dihydroxy-L-phenylalanine <=> Dopaquinone. 3,4-Dihydroxy-L-phenylalanine + L-Tyrosine + Oxygen <=> Dopaquinone + 3,4-Dihydroxy-L-phenylalanine + H2O (R02078, EC 1.14.18.1). Catalysed by tyrosinase: 6643368, 6646262.
  Caffeate <=> Caffeoyl-CoA. ATP + Caffeate + CoA <=> AMP + Diphosphate + Caffeoyl-CoA (R01943, EC 6.2.1.12). Catalysed by 4-coumarate--CoA ligase: 6640955, pdgy, 6642295, 6647838, 6649757, 6650483.
  Ferulate <=> Feruloyl-CoA. ATP + Ferulate + CoA <=> AMP + Diphosphate + Feruloyl-CoA (R02194, EC 6.2.1.12). Catalysed by 4-coumarate--CoA ligase: 6640955, pdgy, 6642295, 6647838, 6649757, 6650483.
  Sinapate <=> Sinapoyl-CoA. ATP + Sinapate + CoA <=> AMP + Diphosphate + Sinapoyl-CoA (R02221, EC 6.2.1.12). Catalysed by 4-coumarate--CoA ligase: 6640955, pdgy, 6642295, 6647838, 6649757, 6650483.
  5-Hydroxyferulic acid <=> 5-Hydroxyferuloyl-CoA. 5-Hydroxyferulic acid + CoA + ATP <=> 5-Hydroxyferuloyl-CoA + AMP + Diphosphate (R06583, EC 6.2.1.12). Catalysed by 4-coumarate--CoA ligase: 6640955, pdgy, 6642295, 6647838, 6649757, 6650483.
  4-Coumaryl alcohol <=> p-Hydroxyphenyl lignin (R04007, EC 1.11.1.7). Catalysed by peroxiredoxin 6: Prx6a (6643763).
  Coniferyl alcohol <=> Guaiacyl lignin (R02596, EC 1.11.1.7). Catalysed by peroxiredoxin 6: Prx6a.
  Sinapyl alcohol <=> Syringyl lignin (R03919, EC 1.11.1.7). Catalysed by peroxiredoxin 6: Prx6a.
  2,3-Bisphospho-D-glycerate <=> 2-Phospho-D-glycerate. 2,3-Bisphospho-D-glycerate + H2O <=> 2-Phospho-D-glycerate + Orthophosphate (R09532, EC 3.1.3.80). Catalysed by multiple inositol-polyphosphate phosphatase / 2,3-bisphosphoglycerate 3-phosphatase: Mipp1 (6639228), Mipp2 (6653080).
  D-Ribulose 5-phosphate <=> D-Ribulose. ATP + D-Ribulose <=> ADP + D-Ribulose 5-phosphate (R01526, EC 2.7.1.47). Catalysed by D-ribulokinase: 6645928.
  GMP <=> GDP. GDP + H2O <=> GMP + Orthophosphate (R00328, EC 3.6.1.6). Catalysed by ectonucleoside triphosphate diphosphohydrolase 5/6: NTPase (6646760); soluble calcium-activated nucleotidase 1: 6646894.
  Guanosine 3'-diphosphate 5'-triphosphate <=> Guanosine 3',5'-bis(diphosphate). Guanosine 3'-diphosphate 5'-triphosphate + H2O <=> Guanosine 3',5'-bis(diphosphate) + Orthophosphate (R03409, EC 3.6.1.11). Catalysed by exopolyphosphatase: 6648520, 6653132.
  Guanosine 3',5'-bis(diphosphate) <=> GDP. Guanosine 3',5'-bis(diphosphate) + H2O <=> GDP + Diphosphate (R00336, EC 3.1.7.2). Catalysed by guanosine-3',5'-bis(diphosphate) 3'-pyrophosphohydrolase: Mesh1 (6649601).
  GDP <=> GTP. GTP + Pyruvate <=> GDP + Phosphoenolpyruvate (R00430, EC 2.7.1.40). Catalysed by pyruvate kinase: 111519066, 6639318, 6650860, 6652023.
  GTP <=> 3',5'-Cyclic GMP. GTP <=> 3',5'-Cyclic GMP + Diphosphate (R00434, EC 4.6.1.1, 4.6.1.2). Catalysed by adenylate cyclase: 111518947, 6642514, ACXD (6645006); guanylate cyclase, other: Gyc32E (6641960), 6645413, Gyc88E (6650560), Gyc89Da (6650740), 6651739; adenylate cyclase 1: rut (6653130); adenylate cyclase 2: Adcy2 (6638793); adenylate cyclase 3: Ac3 (6644450); adenylate cyclase 8: Adcy8 (6645098); adenylate cyclase 9: Ac13E (6641108); guanylate cyclase soluble subunit alpha: Gycalpha99B (6647577); guanylate cyclase soluble subunit beta: Gycbeta100B (6649546); guanylate cyclase 2F: 6650233; atrial natriuretic peptide receptor 1: 6647109, 6652399.
  3',5'-Cyclic GMP <=> GMP. 3',5'-Cyclic GMP + H2O <=> GMP (R01234, EC 3.1.4.17, 3.1.4.35). Catalysed by dual 3',5'-cyclic-AMP and -GMP phosphodiesterase 11: Pde11 (6644057); calcium/calmodulin-dependent 3',5'-cyclic nucleotide phosphodiesterase: Pde1c (6642209); retinal rod rhodopsin-sensitive cGMP 3',5'-cyclic phosphodiesterase subunit delta: PrBP (6646779); high affinity cGMP-specific 3',5'-cyclic phosphodiesterase 9: 6638071; cGMP-specific 3',5'-cyclic phosphodiesterase, invertebrate: 6647390.
  Xanthosine 5'-phosphate <=> Xanthosine. Xanthosine 5'-phosphate + H2O <=> Xanthosine + Orthophosphate (R02719, EC 3.1.3.5). Catalysed by 5'-nucleotidase: 6637999, Nt5b; 5'-nucleotidase: 111519581, 6652148, veil.
  Xanthosine <=> Xanthine. Xanthosine + Orthophosphate <=> Xanthine + alpha-D-Ribose 1-phosphate (R02297, EC 2.4.2.1). Catalysed by purine-nucleoside phosphorylase: 6645155, 6652195.
  1,7-Dimethylxanthine <=> 1,7-Dimethyluric acid. 1,7-Dimethylxanthine + Oxygen + H2O <=> 1,7-Dimethyluric acid + Hydrogen peroxide (R07977, EC 1.17.3.2). Catalysed by xanthine dehydrogenase/oxidase: AOX3, AOX2, AOX1, ry.
  dGTP <=> dGMP. dGTP + H2O <=> dGMP + Diphosphate (R01855, EC 3.6.1.-). Catalysed by XTP/dITP diphosphohydrolase: 6644302.
  Deoxyguanosine <=> dGMP. ATP + Deoxyguanosine <=> ADP + dGMP (R01967, EC 2.7.1.145). Catalysed by deoxynucleoside kinase: 6647251.
  Deoxyguanosine <=> dGMP. dGMP + H2O <=> Deoxyguanosine + Orthophosphate (R01968, EC 3.1.3.5). Catalysed by 5'-nucleotidase: 6637999, Nt5b; 5'-nucleotidase: 111519581, 6652148, veil.
  Deoxyguanosine <=> Guanine. Deoxyguanosine + Orthophosphate <=> Guanine + 2-Deoxy-D-ribose 1-phosphate (R01969, EC 2.4.2.1). Catalysed by purine-nucleoside phosphorylase: 6645155, 6652195.
  Dihydrofolate <=> Folate. Dihydrofolate + NAD+ <=> Folate + NADH + H+ (R02235, EC 1.5.1.3). Catalysed by dihydrofolate reductase: Dhfr.
  Folate <=> Tetrahydrofolate. Tetrahydrofolate + 2 NAD+ <=> Folate + 2 NADH + 2 H+ (R00937, EC 1.5.1.3). Catalysed by dihydrofolate reductase: Dhfr.
  Tetrahydrofolate <=> 10-Formyltetrahydrofolate. 10-Formyltetrahydrofolate + NADP+ + H2O <=> Tetrahydrofolate + CO2 + NADPH + H+ (R00941, EC 1.5.1.6). Catalysed by formyltetrahydrofolate dehydrogenase: 6646785.
  Folinic acid <=> 5,10-Methenyltetrahydrofolate. ATP + Folinic acid + H+ <=> ADP + Orthophosphate + 5,10-Methenyltetrahydrofolate (R02301, EC 6.3.3.2). Catalysed by 5-formyltetrahydrofolate cyclo-ligase: Mthfs (6652173).
  Tetrahydrofolate <=> 10-Formyltetrahydrofolate. L-Methionyl-tRNA + 10-Formyltetrahydrofolate <=> Tetrahydrofolate + N-Formylmethionyl-tRNA (R03940, EC 2.1.2.9). Catalysed by methionyl-tRNA formyltransferase: 6651347.
  Tetrahydrofolate <=> 5,10-Methenyltetrahydrofolate. 5'-Phosphoribosylglycinamide + 5,10-Methenyltetrahydrofolate + H2O <=> 5'-Phosphoribosyl-N-formylglycinamide + Tetrahydrofolate (R04326, EC 2.1.2.2). Catalysed by phosphoribosylamine--glycine ligase / phosphoribosylglycinamide formyltransferase / phosphoribosylformylglycinamidine cyclo-ligase: Gart.
  Folate <=> Tetrahydrofolate. Tetrahydrofolate + 2 NADP+ <=> Folate + 2 NADPH + 2 H+ (R00940, EC 1.5.1.3). Catalysed by dihydrofolate reductase: Dhfr.
  Dihydrofolate <=> Folate. Dihydrofolate + NADP+ <=> Folate + NADPH + H+ (R02236, EC 1.5.1.3). Catalysed by dihydrofolate reductase: Dhfr.
  Methanethiol <=> Hydrogen sulfide. Methanethiol + Oxygen + H2O <=> Hydrogen sulfide + Formaldehyde + Hydrogen peroxide (R01851, EC 1.8.3.4). Catalysed by methanethiol oxidase: 6647882.
  AMP <=> Adenosine. ATP + Adenosine <=> ADP + AMP (R00185, EC 2.7.1.20). Catalysed by adenosine kinase: Adk2 (6639513), Adk3 (6640276), Adk1 (6648147).
  Adenosine <=> Adenine. Adenosine + Orthophosphate <=> Adenine + alpha-D-Ribose 1-phosphate (R01561, EC 2.4.2.1). Catalysed by purine-nucleoside phosphorylase: 6645155, 6652195.
  AMP <=> Adenine. AMP + Diphosphate <=> Adenine + 5-Phospho-alpha-D-ribose 1-diphosphate (R00190, EC 2.4.2.7). Catalysed by adenine phosphoribosyltransferase: Aprt (6643089).
  P1,P4-Bis(5'-adenosyl)tetraphosphate <=> ATP. P1,P4-Bis(5'-adenosyl)tetraphosphate + H2O <=> ATP + AMP (R00184, EC 3.6.1.17). Catalysed by bis(5'-nucleosidyl)-tetraphosphatase: Apf (6642607).
  ATP <=> 3',5'-Cyclic AMP. ATP <=> 3',5'-Cyclic AMP + Diphosphate (R00089, EC 4.6.1.1). Catalysed by adenylate cyclase: 111518947, 6642514, ACXD; adenylate cyclase 1: rut; adenylate cyclase 2: Adcy2; adenylate cyclase 3: Ac3; adenylate cyclase 8: Adcy8; adenylate cyclase 9: Ac13E.
  3',5'-Cyclic AMP <=> AMP. 3',5'-Cyclic AMP + H2O <=> AMP (R00191, EC 3.1.4.17, 3.1.4.53). Catalysed by cAMP-specific phosphodiesterase 4: dnc (6638088); dual 3',5'-cyclic-AMP and -GMP phosphodiesterase 11: Pde11; calcium/calmodulin-dependent 3',5'-cyclic nucleotide phosphodiesterase: Pde1c; high affinity cAMP-specific and IBMX-insensitive 3',5'-cyclic phosphodiesterase 8: Pde8 (6652257).
  dATP <=> dADP. dATP + Pyruvate <=> dADP + Phosphoenolpyruvate (R01138, EC 2.7.1.40). Catalysed by pyruvate kinase: 111519066, 6639318, 6650860, 6652023.
  dADP <=> dAMP. ATP + dAMP <=> ADP + dADP (R01547, EC 2.7.4.3). Catalysed by adenylate kinase: 124459656, Ak2, 6645207; adenylate kinase: Ak6.
  dAMP <=> Deoxyadenosine. dAMP + H2O <=> Deoxyadenosine + Orthophosphate (R02088, EC 3.1.3.5). Catalysed by 5'-nucleotidase: 6637999, Nt5b; 5'-nucleotidase: 111519581, 6652148, veil.
  Deoxyadenosine <=> Deoxyinosine. Deoxyadenosine + H2O <=> Deoxyinosine + Ammonia (R02556, EC 3.5.4.4). Catalysed by adenosine deaminase CECR1: Adgf-E, Adgf-A2, Adgf-A, Adgf-B, Adgf-D, Adgf-C.
  Deoxyadenosine <=> Adenine. Deoxyadenosine + Orthophosphate <=> Adenine + 2-Deoxy-D-ribose 1-phosphate (R02557, EC 2.4.2.1). Catalysed by purine-nucleoside phosphorylase: 6645155, 6652195.
  dAMP <=> Deoxyadenosine. ATP + Deoxyadenosine <=> ADP + dAMP (R02089, EC 2.7.1.145). Catalysed by deoxynucleoside kinase: 6647251.
  Sulfite <=> Sulfate. Sulfite + Oxygen + H2O <=> Sulfate + Hydrogen peroxide (R00533, EC 1.8.3.1). Catalysed by sulfite oxidase: shop (111518473).
  Hydrogen sulfide <=> S-Sulfanylglutathione. Hydrogen sulfide + Glutathione + Quinone <=> S-Sulfanylglutathione + Hydroquinone (R11929, EC 1.8.5.8). Catalysed by eukaryotic sulfide quinone oxidoreductase: Sqor (6645221).
  S-Sulfanylglutathione <=> Sulfite. S-Sulfanylglutathione + Oxygen + H2O <=> Glutathione + Sulfite (R08678, EC 1.13.11.18). Catalysed by sulfur dioxygenase: 26529550.
  1-(5'-Phosphoribosyl)-5-amino-4-imidazolecarboxamide <=> 5-Amino-4-imidazolecarboxyamide. 1-(5'-Phosphoribosyl)-5-amino-4-imidazolecarboxamide + Diphosphate <=> 5-Amino-4-imidazolecarboxyamide + 5-Phospho-alpha-D-ribose 1-diphosphate (R04378, EC 2.4.2.7). Catalysed by adenine phosphoribosyltransferase: Aprt.
  Hypoxanthine <=> Deoxyinosine. Deoxyinosine + Orthophosphate <=> Hypoxanthine + 2-Deoxy-D-ribose 1-phosphate (R02748, EC 2.4.2.1). Catalysed by purine-nucleoside phosphorylase: 6645155, 6652195.
  Dimethylallyl diphosphate <=> tRNA containing 6-isopentenyladenosine. Dimethylallyl diphosphate + tRNA adenine <=> Diphosphate + tRNA containing 6-isopentenyladenosine (R01122, EC 2.5.1.75). Catalysed by tRNA dimethylallyltransferase: 6650657.
  3-Methyl-2-oxobutanoic acid <=> [Dihydrolipoyllysine-residue (2-methylpropanoyl)transferase] S-(2-methylpropanoyl)dihydrolipoyllysine. 3-Methyl-2-oxobutanoic acid + Enzyme N6-(lipoyl)lysine <=> [Dihydrolipoyllysine-residue (2-methylpropanoyl)transferase] S-(2-methylpropanoyl)dihydrolipoyllysine + CO2 (R01701, EC 1.2.4.4). Catalysed by 2-oxoisovalerate dehydrogenase E1 component subunit alpha: BckdhA; 2-oxoisovalerate dehydrogenase E1 component subunit beta: 124461120, 124461121, 26529542, 6652703.
  2-Oxobutanoate <=> 2-(alpha-Hydroxypropyl)thiamine diphosphate. 2-Oxobutanoate + Thiamin diphosphate <=> 2-(alpha-Hydroxypropyl)thiamine diphosphate + CO2 (R10996, EC 1.2.4.4). Catalysed by 2-oxoisovalerate dehydrogenase E1 component subunit alpha: BckdhA; 2-oxoisovalerate dehydrogenase E1 component subunit beta: 124461120, 124461121, 26529542, 6652703.
  2-(alpha-Hydroxypropyl)thiamine diphosphate <=> Enzyme N6-(S-propyldihydrolipoyl)lysine. 2-(alpha-Hydroxypropyl)thiamine diphosphate + Enzyme N6-(lipoyl)lysine <=> Enzyme N6-(S-propyldihydrolipoyl)lysine + Thiamin diphosphate (R10997, EC 1.2.4.4). Catalysed by 2-oxoisovalerate dehydrogenase E1 component subunit alpha: BckdhA; 2-oxoisovalerate dehydrogenase E1 component subunit beta: 124461120, 124461121, 26529542, 6652703.
  (S)-3-Methyl-2-oxopentanoic acid <=> [Dihydrolipoyllysine-residue (2-methylpropanoyl)transferase] S-(2-methylbutanoyl)dihydrolipoyllysine. (S)-3-Methyl-2-oxopentanoic acid + Enzyme N6-(lipoyl)lysine <=> [Dihydrolipoyllysine-residue (2-methylpropanoyl)transferase] S-(2-methylbutanoyl)dihydrolipoyllysine + CO2 (R04225, EC 1.2.4.4). Catalysed by 2-oxoisovalerate dehydrogenase E1 component subunit alpha: BckdhA; 2-oxoisovalerate dehydrogenase E1 component subunit beta: 124461120, 124461121, 26529542, 6652703.
  (S)-2-Methylbutanoyl-CoA <=> [Dihydrolipoyllysine-residue (2-methylpropanoyl)transferase] S-(2-methylbutanoyl)dihydrolipoyllysine. (S)-2-Methylbutanoyl-CoA + Enzyme N6-(dihydrolipoyl)lysine <=> CoA + [Dihydrolipoyllysine-residue (2-methylpropanoyl)transferase] S-(2-methylbutanoyl)dihydrolipoyllysine (R03174, EC 2.3.1.168). Catalysed by 2-oxoisovalerate dehydrogenase E2 component (dihydrolipoyl transacylase): Dbct.
  D-Fructose <=> D-Fructose 6-phosphate. ATP + D-Fructose <=> ADP + D-Fructose 6-phosphate (R00760, EC 2.7.1.1). Catalysed by hexokinase: 6640618, Hex-A, 6645577, Hex-t2, Hex-t1.
  D-Fructose <=> D-Fructose 1-phosphate. ATP + D-Fructose <=> ADP + D-Fructose 1-phosphate (R00866, EC 2.7.1.3). Catalysed by ketohexokinase: 6639377, 6639549.
  D-Fructose 1-phosphate <=> Glycerone phosphate. D-Fructose 1-phosphate <=> Glycerone phosphate + D-Glyceraldehyde (R02568, EC 4.1.2.13). Catalysed by fructose-bisphosphate aldolase, class I: Ald1, 6651285.
  alpha-D-Glucose <=> beta-D-Glucose (R01602, EC 5.1.3.3). Catalysed by aldose 1-epimerase: 6638703, 6638951, 6638994, 6649357.
  beta-D-Glucose <=> beta-D-Glucose 6-phosphate. ATP + beta-D-Glucose <=> ADP + beta-D-Glucose 6-phosphate (R01600, EC 2.7.1.1). Catalysed by hexokinase: 6640618, Hex-A, 6645577, Hex-t2, Hex-t1.
  beta-D-Glucose <=> beta-D-Glucose 6-phosphate. beta-D-Glucose + ADP <=> beta-D-Glucose 6-phosphate + AMP (R09086, EC 2.7.1.147). Catalysed by ADP-dependent glucokinase: 6638735.
  alpha-D-Glucose 6-phosphate <=> alpha-D-Glucose. alpha-D-Glucose 6-phosphate + H2O <=> alpha-D-Glucose + Orthophosphate (R01788, EC 3.1.3.9). Catalysed by glucose-6-phosphatase: G6P (6644427).
  CMP <=> Cytidine. CMP + H2O <=> Cytidine + Orthophosphate (R00511, EC 3.1.3.5, 3.1.3.91). Catalysed by 5'-nucleotidase: 6637999, Nt5b; 5'-nucleotidase: 111519581, 6652148, veil; 7-methylguanosine nucleotidase: cN-IIIB (6640922).
  Cytidine <=> Uridine. Cytidine + H2O <=> Uridine + Ammonia (R01878, EC 3.5.4.5). Catalysed by cytidine deaminase: 6642205, 6642206.
  Malonate <=> Malonyl-CoA. ATP + Malonate + CoA <=> AMP + Diphosphate + Malonyl-CoA (R12300, EC 6.2.1.76, 6.2.1.-). Catalysed by malonyl-CoA/methylmalonyl-CoA synthetase: Acsf3.
  Uracil <=> Pseudouridine 5'-phosphate. Uracil + D-Ribose 5-phosphate <=> Pseudouridine 5'-phosphate + H2O (R01055, EC 4.2.1.70). Catalysed by pseudouridylate synthase / pseudouridine kinase: 6644121.
  CMP <=> Cytidine. ATP + Cytidine <=> ADP + CMP (R00513, EC 2.7.1.48). Catalysed by uridine kinase: l(2)k01209 (6640302), Uck (6649442).
  CMP <=> Cytidine. UTP + Cytidine <=> UDP + CMP (R00516). Catalysed by uridine kinase: l(2)k01209, Uck.
  CMP <=> Cytidine. GTP + Cytidine <=> GDP + CMP (R00517, EC 2.7.1.48). Catalysed by uridine kinase: l(2)k01209, Uck.
  CMP <=> Cytidine. dATP + Cytidine <=> dADP + CMP (R01548). Catalysed by uridine kinase: l(2)k01209, Uck.
  CMP <=> Cytidine. dGTP + Cytidine <=> dGDP + CMP (R02091). Catalysed by uridine kinase: l(2)k01209, Uck.
  CMP <=> Cytidine. dCTP + Cytidine <=> dCDP + CMP (R02371). Catalysed by uridine kinase: l(2)k01209, Uck.
  CMP <=> Cytidine. dUTP + Cytidine <=> dUDP + CMP (R02372). Catalysed by uridine kinase: l(2)k01209, Uck.
  CDP <=> CMP. ATP + CMP <=> ADP + CDP (R00512, EC 2.7.4.14). Catalysed by UMP-CMP kinase: Dak1.
  dUDP <=> dUMP. ATP + dUMP <=> ADP + dUDP (R02098, EC 2.7.4.9). Catalysed by dTMP kinase: 6643248.
  dUMP <=> dCMP. dCMP + H2O <=> dUMP + Ammonia (R01663, EC 3.5.4.12). Catalysed by dCMP deaminase: 6638851.
  D-Proline <=> 1-Pyrroline-2-carboxylate. D-Proline + Oxygen <=> 1-Pyrroline-2-carboxylate + Hydrogen peroxide (R02894, EC 1.4.3.3). Catalysed by D-amino-acid oxidase: Daao2.
  L-Serine <=> L-Cysteine. L-Serine + Hydrogen sulfide <=> L-Cysteine + H2O (R00891, EC 4.2.1.22). Catalysed by cystathionine beta-synthase: 6648424.
  L-Serine <=> 5,10-Methylenetetrahydromethanopterin. L-Serine + 5,6,7,8-Tetrahydromethanopterin <=> 5,10-Methylenetetrahydromethanopterin + Glycine + H2O (R09099, EC 2.1.2.1). Catalysed by glycine hydroxymethyltransferase: 124461068, Shmt.
  UDP-N-acetyl-alpha-D-glucosamine <=> Chitin. UDP-N-acetyl-alpha-D-glucosamine + Chitin <=> UDP + Chitin (R02335, EC 2.4.1.16). Catalysed by chitin synthase: Chs2 (6645497), kkv (6647074).
  Chitin <=> N-Acetyl-D-glucosamine. Chitin + H2O <=> N-Acetyl-D-glucosamine + Chitin (R01206, EC 3.2.1.14). Catalysed by chitinase: Cht2 (6639179), Cht11 (6641368), 6641970, Cht7 (6646300), Cht6 (6648270), 6650017, 6652476, 6652477, 6652478, 6652480.
  Chitin <=> Chitobiose. Chitin + H2O <=> Chitobiose + Chitin (R02334, EC 3.2.1.14). Catalysed by chitinase: Cht2, Cht11, 6641970, Cht7, Cht6, 6650017, 6652476, 6652477, 6652478, 6652480.
  Chitobiose <=> N-Acetyl-D-glucosamine. Chitobiose + H2O <=> 2 N-Acetyl-D-glucosamine (R00022, EC 3.2.1.52). Catalysed by hexosaminidase: Hexo2, Hexo1.
  Uroporphyrinogen I <=> Coproporphyrinogen I. Uroporphyrinogen I <=> Coproporphyrinogen I + 4 CO2 (R04972, EC 4.1.1.37). Catalysed by uroporphyrinogen decarboxylase: Urod.
  Heme <=> Biliverdin. Heme + 3 [Reduced NADPH---hemoprotein reductase] + 3 Oxygen <=> Biliverdin + CO + Fe2+ + 3 [Oxidized NADPH---hemoprotein reductase] + 3 H2O (R00311, EC 1.14.14.18). Catalysed by heme oxygenase 2: Ho (6647136).
  Heme <=> Cytochrome c. Cytochrome c <=> Apocytochrome c + Heme (R02480, EC 4.4.1.17). Catalysed by cytochrome c heme-lyase: Cchl (6650821).
  Heme <=> Heme O. Heme + H2O + trans,trans-Farnesyl diphosphate <=> Heme O + Diphosphate (R07411, EC 2.5.1.141). Catalysed by heme o synthase: Cox10 (6653343).
  Heme O <=> Heme A. Heme O + H2O + 2 Acceptor <=> Heme A + 2 Reduced acceptor (R07412, EC 1.17.99.9). Catalysed by heme a synthase: 6640977.
  L-Proline <=> Hydroxyproline. L-Proline + 2-Oxoglutarate + Oxygen <=> Hydroxyproline + Succinate + CO2 (R01252, EC 1.14.11.2). Catalysed by prolyl 4-hydroxylase: 124460420, 6637904, 6645557, 6645763, 6647821, 6650938, 6650939, 6650940, 6650941, 6651173, 6651401, PH4alphaEFB (6651537), 6651538, 6651539, 6651540, 6651541.
  Hydroxyproline <=> L-1-Pyrroline-3-hydroxy-5-carboxylate. Hydroxyproline + NAD+ <=> L-1-Pyrroline-3-hydroxy-5-carboxylate + NADH + H+ (R03291, EC 1.5.1.2). Catalysed by pyrroline-5-carboxylate reductase: P5cr-2, P5cr.
  Hydroxyproline <=> L-1-Pyrroline-3-hydroxy-5-carboxylate. Hydroxyproline + NADP+ <=> L-1-Pyrroline-3-hydroxy-5-carboxylate + NADPH + H+ (R03293, EC 1.5.1.2). Catalysed by pyrroline-5-carboxylate reductase: P5cr-2, P5cr.
  alpha-D-Ribose 1-phosphate <=> D-Ribose 5-phosphate (R01057, EC 5.4.2.2, 5.4.2.7). Catalysed by phosphoglucomutase: Pgm1, Pgm2a; phosphoglucomutase / phosphopentomutase: 6652276.
  UMP <=> Uridine. UMP + H2O <=> Uridine + Orthophosphate (R00963, EC 3.1.3.5). Catalysed by 5'-nucleotidase: 6637999, Nt5b; 5'-nucleotidase: 111519581, 6652148, veil.
  UMP <=> Uridine. UTP + Uridine <=> UDP + UMP (R00967). Catalysed by uridine kinase: l(2)k01209, Uck.
  UMP <=> Uridine. GTP + Uridine <=> GDP + UMP (R00968, EC 2.7.1.48). Catalysed by uridine kinase: l(2)k01209, Uck.
  UMP <=> Uridine. ITP + Uridine <=> IDP + UMP (R00970). Catalysed by uridine kinase: l(2)k01209, Uck.
  UMP <=> Uridine. dGTP + Uridine <=> dGDP + UMP (R01880). Catalysed by uridine kinase: l(2)k01209, Uck.
  UMP <=> Uridine. dTTP + Uridine <=> dTDP + UMP (R02097). Catalysed by uridine kinase: l(2)k01209, Uck.
  UMP <=> Uridine. dCTP + Uridine <=> dCDP + UMP (R02327). Catalysed by uridine kinase: l(2)k01209, Uck.
  UMP <=> Uridine. dUTP + Uridine <=> dUDP + UMP (R02332). Catalysed by uridine kinase: l(2)k01209, Uck.
  Riboflavin <=> FMN. FMN + H2O <=> Riboflavin + Orthophosphate (R00548, EC 3.1.3.2). Catalysed by low molecular weight phosphotyrosine protein phosphatase: 6650406; lysosomal acid phosphatase: 6650453, Acph-1 (6651521).
  Thiamin diphosphate <=> Thiamin monophosphate. Thiamin diphosphate + H2O <=> Thiamin monophosphate + Orthophosphate (R00615, EC 3.6.1.15). Catalysed by nucleoside-triphosphatase: 6645644.
  Thiamin diphosphate <=> Thiamin triphosphate. Thiamin diphosphate + ADP <=> Thiamin triphosphate + AMP (R11319, EC 2.7.4.3). Catalysed by adenylate kinase: 124459656, Ak2, 6645207.
  1-Phosphatidyl-D-myo-inositol <=> Inositol 1-phosphate. 1-Phosphatidyl-D-myo-inositol + H2O <=> Inositol 1-phosphate + 1,2-Diacyl-sn-glycerol (R03332, EC 3.1.4.11). Catalysed by phosphatidylinositol phospholipase C, gamma-1: sl; phosphatidylinositol phospholipase C, beta: Plc21C, norpA.
  Inositol 1-phosphate <=> myo-Inositol. Inositol 1-phosphate + H2O <=> myo-Inositol + Orthophosphate (R01185, EC 3.1.3.25). Catalysed by myo-inositol-1(or 4)-monophosphatase: 6639368, 6645774, 6646497, 6646498, 6646499.
  myo-Inositol + CDP-diacylglycerol <=> 1-Phosphatidyl-D-myo-inositol. CDP-diacylglycerol + myo-Inositol <=> CMP + 1-Phosphatidyl-D-myo-inositol (R01802, EC 2.7.8.11). Catalysed by CDP-diacylglycerol--inositol 3-phosphatidyltransferase: Pis (6652969).
  1-Phosphatidyl-D-myo-inositol <=> 1-Phosphatidyl-1D-myo-inositol 3-phosphate. ATP + 1-Phosphatidyl-D-myo-inositol <=> ADP + 1-Phosphatidyl-1D-myo-inositol 3-phosphate (R03362, EC 2.7.1.137). Catalysed by phosphatidylinositol 3-kinase: Pi3K59F (6652137).
  1-Phosphatidyl-D-myo-inositol <=> 1-Phosphatidyl-1D-myo-inositol 3-phosphate. 1-Phosphatidyl-1D-myo-inositol 3-phosphate + H2O <=> 1-Phosphatidyl-D-myo-inositol + Orthophosphate (R03363, EC 3.1.3.67). Catalysed by phosphatidylinositol-3,4,5-trisphosphate 3-phosphatase and dual-specificity protein phosphatase PTEN: Pten (6642648).
